ethanol degradation II in an organism or community that the file does not name
Subsystem of bin_024 (David-Lee86/min-com-choc), a genome-scale metabolic model of an organism or community that the file does not name. It holds 3 reactions and 6 genes.

- ethanol + NAD+ ⇌ acetaldehyde + NADH + H+ in the cytosol. Ethanol:NAD+ oxidoreductase, encoded by (bin_024_contig27_32365_33126_-) or (bin_024_contig27_33095_33478_-) or (bin_024_contig15_1968_2510_+) or (bin_024_contig15_1346_2170_+) or (bin_024_contig106_13188_14303_-).
- acetaldehyde + H2O + NAD+ → acetate + NADH + 2 H+ in the cytosol. Acetaldehyde:NAD+ oxidoreductase, no gene assigned.
- CoA + acetate + ATP ⇌ acetyl-CoA + diphosphate + AMP in the cytosol. Acetate:CoA ligase (AMP-forming), encoded by bin_024_contig7_10812_12710_+.

Genes: bin_024_contig7_10812_12710_+, bin_024_contig27_32365_33126_-, bin_024_contig27_33095_33478_-, bin_024_contig15_1968_2510_+, bin_024_contig15_1346_2170_+, bin_024_contig106_13188_14303_-